Glyoxylate and dicarboxylate metabolism in Bacillus subtilis subsp. subtilis str. 168
Subsystem of Mergem of Model Exported from COBRA Toolbox translated to bigg (mergem v1.1.0) (felipeg210303/Bacillus_GEMs_Paper), a genome-scale metabolic model of Bacillus subtilis subsp. subtilis str. 168. It holds 5 reactions and 6 genes.
The model file names no subsystems; reactions are grouped by the subsystem or pathway that their identifiers have in BiGG, VMH, KEGG or MetaCyc, so a group may be only a fragment of its pathway.

- Glycolate + O2 → Glyoxylate + Hydrogen_peroxide in the cytoplasm. glycolate oxidase (EC 1.1.3.15), encoded by glcD.
- Glyoxylate + H2O + NAD+ → 2 H + Nicotinamide adenine dinucleotide reduced + Oxalate in the cytoplasm. aldehyde dehydrogenase glyoxylate NAD, encoded by dhaS or aldY or aldX.
- Glycine + H2O + O2 → Glyoxylate + Hydrogen_peroxide + Ammonium in the cytoplasm. glycine oxidase (EC 1.4.3.19, 1.4.3.3), encoded by thiO.
- NAD+ + L_tartarate ⇌ H + Nicotinamide adenine dinucleotide reduced + Oxaloglycolate in the cytoplasm. tartrate dehydrogenase (EC 1.1.1.93), encoded by ycsA.
- NAD+ + meso Tartaric acid ⇌ H + Nicotinamide adenine dinucleotide reduced + Oxaloglycolate in the cytoplasm. tartrate dehydrogenase (EC 1.1.1.93), encoded by ycsA.

Genes: dhaS, aldY, aldX, glcD, thiO, ycsA